G_alpha-Linolenic acid metabolism in an organism or community that the file does not name
Subsystem of haeplu (asaldivar93/haematococcus_lacustris), a genome-scale metabolic model of an organism or community that the file does not name. It holds 13 reactions and 7 genes.

- alpha-Linolenic acid, C18:3, n-3 + O2 → (9Z,11E,15Z)-(13S)-Hydroperoxyoctadeca-9,11,15-trienoate in the cytoplasm. linoleate 13S-lipoxygenase, no gene assigned.
- (9Z,15Z)-(13S)-12,13-Epoxyoctadeca-9,11,15-trienoate → (15Z)-12-Oxophyto-10,15-dienoate in the cytoplasm. (9Z)-(13S)-12,13-Epoxyoctadeca-9,11,15-trienoate isomerase, no gene assigned.
- Flavin adenine dinucleotide oxidized + OPC8-CoA → Flavin adenine dinucleotide reduced + trans-2-Enoyl-OPC8-CoA in the cytoplasm. OPC-8:0 CoA:oxygen 2-oxidoreductase, encoded by KAL6760485.1 or KAL6747266.1 or KAL6754607.1 or KAL6760485.1 or KAL6760485.1 or KAL6747266.1 or KAL6755664.1 or KAL6754607.1 or KAL6761791.1 or KAL6760485.1 or KAL6747266.1 or KAL6754607.1 or KAL6761791.1 or KAL6747266.1 or KAL6754607.1 or KAL6757455.1.
- H2O + trans-2-Enoyl-OPC8-CoA → 3-Hydroxy-OPC8-CoA in the cytoplasm. trans-2-enoyl-OPC-8:0 CoA hydratase, encoded by KAL6748639.1.
- Nicotinamide adenine dinucleotide + 3-Hydroxy-OPC8-CoA → H+ + Nicotinamide adenine dinucleotide - reduced + 3-Oxo-OPC8-CoA in the cytoplasm. 3-hydroxy-OPC-8:0 CoA dehydrogenase, encoded by KAL6748639.1.
- Flavin adenine dinucleotide oxidized + OPC6-CoA → Flavin adenine dinucleotide reduced + trans-2-Enoyl-OPC6-CoA in the cytoplasm. OPC-6:0 CoA:oxygen 2-oxidoreductase, encoded by KAL6760485.1 or KAL6747266.1 or KAL6754607.1 or KAL6760485.1 or KAL6760485.1 or KAL6747266.1 or KAL6755664.1 or KAL6754607.1 or KAL6761791.1 or KAL6760485.1 or KAL6747266.1 or KAL6754607.1 or KAL6761791.1 or KAL6747266.1 or KAL6754607.1 or KAL6757455.1.
- H2O + trans-2-Enoyl-OPC6-CoA → 3-Hydroxy-OPC6-CoA in the cytoplasm. trans-2-enoyl-OPC-6:0 CoA hydratase, encoded by KAL6748639.1.
- Nicotinamide adenine dinucleotide + 3-Hydroxy-OPC6-CoA → H+ + Nicotinamide adenine dinucleotide - reduced + 3-Oxo-OPC6-CoA in the cytoplasm. 3-hydroxy-OPC-6:0 CoA dehydrogenase, encoded by KAL6748639.1.
- Flavin adenine dinucleotide oxidized + OPC4-CoA → Flavin adenine dinucleotide reduced + trans-2-Enoyl-OPC4-CoA in the cytoplasm. OPC-4:0 CoA:oxygen 2-oxidoreductase, encoded by KAL6760485.1 or KAL6747266.1 or KAL6754607.1 or KAL6760485.1 or KAL6760485.1 or KAL6747266.1 or KAL6755664.1 or KAL6754607.1 or KAL6761791.1 or KAL6760485.1 or KAL6747266.1 or KAL6754607.1 or KAL6761791.1 or KAL6747266.1 or KAL6754607.1 or KAL6757455.1.
- H2O + trans-2-Enoyl-OPC4-CoA → 3-Hydroxy-OPC4-CoA in the cytoplasm. trans-2-enoyl-OPC-4:0 CoA hydratase, encoded by KAL6748639.1.
- Nicotinamide adenine dinucleotide + 3-Hydroxy-OPC4-CoA → H+ + Nicotinamide adenine dinucleotide - reduced + 3-Oxo-OPC4-CoA in the cytoplasm. 3-hydroxy-OPC-4:0 CoA dehydrogenase, encoded by KAL6748639.1.
- H2O + (+)-7-Isojasmonic acid CoA → Coenzyme A + (+)-7-Isojasmonic acid in the cytoplasm. (+)-7-isojasmonic acid synthesis, no gene assigned.
- (+)-7-Isojasmonic acid → (-)-Jasmonic acid in the cytoplasm. (-)-Jasmonic acid isomerase, no gene assigned.

Genes: KAL6760485.1, KAL6747266.1, KAL6754607.1, KAL6755664.1, KAL6761791.1, KAL6757455.1, KAL6748639.1